Exchange and demand reactions in Saccharomyces cerevisiae S288C
Subsystem of Results_151006_Aerobic_0.25_iMM904_NADcorrected_1127_FTHFLm_Rintala_Aerobic (tlawrence3/Tasmanian-Devil), a genome-scale metabolic model of Saccharomyces cerevisiae S288C. It holds 154 reactions.

Boundary reactions, extracellular space, leaves the system: 1 3 beta D Glucan; 2_Hydroxybutyrate; 2 methylbutyl acetate; 2_methylbutyraldehyde; 2 methyl 1 butanol; 2_methylpropanal; 2_phenylethanol; 3 Carboxy 3 hydroxy 4 methylpentanoate; 3_Methylbutanal; S 3 Methyl 2 oxopentanoate; 4_Aminobutanoate; 5 Amino 4 oxopentanoate; N N bisformyl dityrosine; L_Arabinitol; Acetate; Acetaldehyde; Acetic_ester; Adenine; Adenosine; 2_Oxoglutarate; L_Alanine; Allantoin; Allantoate; S Adenosyl L methionine; L_Arabinose; L_Arginine; L_Asparagine; L_Aspartate; R R 2 3 Butanediol; Choline; Citrate; CO2; Cytosine; L_Cysteine; Cytidine; Deoxyadenosine; Decanoate n C100; Deoxycytidine; Dodecanoate n C120; Deoxyguanosine; Deoxyinosine; dTTP; Deoxyuridine; episterol; episterol ester yeast specific; ergosterol ester yeast specific; Ethanolamine; Ethanol; fecosterol; fecosterol ester yeast specific; FMN; Formate; D_Fructose; Fumarate; sn Glycero 3 phosphocholine; sn Glycero 3 phospho 1 inositol; D_Galactose; D_Galacturonate; D Glucosamine 6 phosphate; Glycolaldehyde; L_Glutamine; L_Glutamate; Glyoxylate; Glycine; Glycerol; Guanosine; Oxidized_glutathione; Reduced_glutathione; Guanine; Hexadecanoate n C160; Hexadecenoate n C161; hexacosanoate n C260; L_Histidine; Hypoxanthine; isoamyl_acetate; Isoamyl_alcohol; isobutyl_acetate; isobutyl_alcohol; Indole 3 acetaldehyde; L_Isoleucine; Indole 3 ethanol; Inosine; D_Lactate; L_Lactate; Lanosterol; lanosterol ester yeast specific; L_Leucine; L_Lysine; L_Malate; Maltose; D_Mannose; Melibiose; L_Methionine; Nicotinate; Nicotinamide adenine dinucleotide phosphate; NMN; Oxaloacetate; octadecanoate n C180; octadecenoate n C181; octadecadienoate n C182; Ornithine; Phenylacetaldehyde; Adenosine 3 5 bisphosphate; Phosphatidylcholine yeast specific; Pectin; L_Phenylalanine; Phenethyl_acetate; L_Proline; phosphatidyl 1D myo inositol yeast specific; Putrescine; Pyruvate; D_Ribose; Riboflavin; D_Sorbitol; L_Sorbitol; L_Serine; Sulfite; Spermidine; Spermine; L_Sorbose; Succinate; Sucrose; Thiamin_monophosphate; Thiamine_diphosphate; L_Threonine; Thymine; Thymidine; Trehalose; L_Tryptophan; tetradecanoate n C140; L_Tyrosine; Uracil; Urea; Uridine; L_Valine; Xanthine; Xanthosine; D_Xylose; Xylitol; zymosterol; zymosterol ester yeast specific.

Boundary reactions, extracellular space, both ways: 4_Aminobenzoate; Ergosterol; Fe2; D_Glucose; H2O; H; myo_Inositol; Ammonium; O2; Phosphate; R Pantothenate; Sulfate; Thiamin.